Organism: Bos taurus
Category: Metabolite Pathway / Metabolic
Propagated by homology from SMP0033933

## Summary
A triglyceride (TG, triacylglycerol, TAG, or triacylglyceride) is an ester derived from glycerol and three fatty acids. Triglycerides are the main constituents of body fat in humans and other animals, as well as vegetable fat. They are also present in the blood to enable the bidirectional transference of adipose fat and blood glucose from the liver, and are a major component of human skin oils. (Wikipedia) De novo biosynthesis of triglycerides is also known as the phosphatidic acid pathway, and it is mainly associated with the liver and adipose tissue. All membrane-localized enzymes are coloured dark green in the image. First, dihydroxyacetone phosphate (or glycerone phosphate) from glycolysis is used by the cytosolic enzyme glycerol-3-phosphate dehydrogenase [NAD(+)] to synthesize sn-glycerol 3-phosphate. Second, the mitochondrial outer membrane enzyme glycerol-3-phosphate acyltransferase esterifies an acyl-group to the sn-1 position of sn-glycerol 3-phosphate to form 1-acyl-sn-glycerol 3-phosphate (lysophosphatidic acid or LPA). The next three steps are localized to the endoplasmic reticulum membrane. The enzyme 1-acyl-sn-glycerol-3-phosphate acyltransferase converts LPA into phosphatidic acid (1,2-diacyl-sn-glycerol 3-phosphate) by esterifying an acyl-group to the sn-2 position of the glycerol backbone. Next, magnesium-dependent phosphatidate phosphatase catalyzes the conversion of phosphatidic acid into diacylglycerol. Last, the enzyme diacylglycerol O-acyltransferase synthesizes triacylglycerol from diacylglycerol and a fatty acyl-CoA.

## Proteins
Glycerol-3-phosphate dehydrogenase [NAD(+)], cytoplasmic (GPD1, Q5EA88)

## Metabolites
Anteisotridecanoyl-CoA; Coenzyme A; DG(20:0/a-13:0/0:0); Dihydroxyacetone phosphate; Eicosanoyl-CoA; Glycerol 3-phosphate; Hydrogen Ion; LysoPA(20:0/0:0); NAD; NADH; Nonadecanoyl-CoA; PA(20:0/a-13:0); Phosphate; TG(20:0/a-13:0/19:0); Water

## Reactions among these elements
1. Dihydroxyacetone phosphate + NADH => Glycerol 3-phosphate + NAD; enzyme: Glycerol-3-phosphate dehydrogenase [NAD(+)], cytoplasmic (GPD1)
2. Eicosanoyl-CoA + Glycerol 3-phosphate => Coenzyme A + LysoPA(20:0/0:0); enzyme: Glycerol-3-phosphate acyltransferase (GNPAT)
3. LysoPA(20:0/0:0) + Anteisotridecanoyl-CoA => Coenzyme A + PA(20:0/a-13:0); enzyme: 1-Acyl-sn-glycerol-3-phosphate acyltransferase (AGPAT1)
4. PA(20:0/a-13:0) + Water => DG(20:0/a-13:0/0:0) + Phosphate; enzyme: Phosphatidate phosphatase
5. DG(20:0/a-13:0/0:0) + Nonadecanoyl-CoA => TG(20:0/a-13:0/19:0) + Coenzyme A; enzyme: Diacylglycerol O-acyltransferase

## References
PMID 16305752, PMID 16276094, PMID 11860120, PMID 19393038, PMID 11827942, PMID 12077321

Pathway: De Novo Triacylglycerol Biosynthesis TG(20:0/a-13:0/19:0) (SMP0159764, PW161433)